1496.5989.PATRIC.KEGGprot.bhi (csbl/cdifficile_diet_interactions): Fatty acid biosynthesis
Organism: an organism or community that the file does not name
22 reactions and 16 genes.
The model file names no subsystems; reactions are grouped by the subsystem or pathway that their identifiers have in BiGG, VMH, KEGG or MetaCyc, so a group may be only a fragment of its pathway.
Gene identifiers with a prefix, such as cdf:CD630_19380, appear to be sequence matches in KEGG and can belong to other species.

1. ACCOACr (rxn38011_c), EC 6.4.1.2
   ATP + Acetyl-CoA + H2CO3 -> Malonyl-CoA + ADP + Phosphate + H+  (cytosol)
   Genes: cdf:CD630_19380 or cdf:CD630_19360 or cdf:CD630_19390 or cdf:CD630_19370

2. 3-Oxo-Dodecanoyl-[Acyl-Carrier Protein] Reductase (rxn38489_c), EC 1.1.1.100, 2.3.1.85, 2.3.1.86
   D-3-Hydroxydodecanoyl-[acp] + NADP <-> 3-oxododecanoyl-acp + NADPH  (cytosol)
   Genes: bhy:BHWA1_00910 or dwd:DSCW_59070 or cdf:CD630_11820 or cdf:CD630_25770 or dwd:DSCW_59060

3. 3-oxo-dodecanoyl-[acyl-carrier protein] synthase (rxn38487_c), EC 2.3.1.179, 2.3.1.180, 2.3.1.41
   Decanoyl-ACP + Malonyl-acyl-carrierprotein- <-> CO2 + 3-oxododecanoyl-acp + ACP  (cytosol)
   Genes: cdf:CD630_11840

4. 3-oxo-hexanoyl-[acyl-carrier protein] synthase (rxn38482_c), EC 2.3.1.179, 2.3.1.180, 2.3.1.41
   Butyryl-ACP + Malonyl-acyl-carrierprotein- <-> ACP + CO2 + 3-Oxohexanoyl-[acp]  (cytosol)
   Genes: cdf:CD630_11840

5. 3-Hydroxyhexanoyl-[Acyl-Carrier Protein] Reductase (rxn38484_c), EC 1.1.1.100, 2.3.1.85, 2.3.1.86
   D-3-Hydroxyhexanoyl-[acp] + NADP <-> 3-Oxohexanoyl-[acp] + NADPH  (cytosol)
   Genes: bhy:BHWA1_00910 or dwd:DSCW_59070 or cdf:CD630_11820 or cdf:CD630_25770 or dwd:DSCW_59060

6. 3-oxo-decanoyl-[acyl-carrier protein] synthase (rxn38486_c), EC 2.3.1.179, 2.3.1.180, 2.3.1.41
   Octanoyl-ACP + Malonyl-acyl-carrierprotein- <-> 3-oxodecanoyl-acp + CO2 + ACP  (cytosol)
   Genes: cdf:CD630_11840

7. Beta-Ketoacyl-Acp Synthetase (rxn38490_c), EC 2.3.1.179, 2.3.1.180, 2.3.1.41
   Dodecanoyl-ACP + Malonyl-acyl-carrierprotein- <-> CO2 + 3-oxotetradecanoyl-acp + ACP  (cytosol)
   Genes: cdf:CD630_11840

8. 3-Oxo-Meristoyl-[Acyl-Carrier Protein] Reductase (rxn38492_c), EC 1.1.1.100, 2.3.1.85, 2.3.1.86
   HMA + NADP <-> 3-oxotetradecanoyl-acp + NADPH  (cytosol)
   Genes: bhy:BHWA1_00910 or dwd:DSCW_59070 or cdf:CD630_11820 or cdf:CD630_25770 or dwd:DSCW_59060

9. 3-oxo-octanoyl-[acyl-carrier protein] synthase (rxn38485_c), EC 2.3.1.179, 2.3.1.180, 2.3.1.41
   Hexanoyl-ACP + H+ + Malonyl-acyl-carrierprotein- <-> 3-oxooctanoyl-acp + CO2 + ACP  (cytosol)
   Genes: cdf:CD630_11840

10. Acetoacetyl-[Acyl-Carrier Protein] Synthase (rxn37965_c), EC 2.3.1.179, 2.3.1.180, 2.3.1.41
   Acetyl-ACP + Malonyl-acyl-carrierprotein- <-> Acetoacetyl-ACP + CO2 + ACP  (cytosol)
   Genes: cdf:CD630_11840

11. 3-Oxoacyl-[Acyl-Carrier-Protein] Synthase Homolog (rxn30096_c), EC 2.3.1.-, 2.3.1.179, 2.3.1.41
   hexadecanoyl-acp + H+ + Malonyl-acyl-carrierprotein- <-> 3-Oxostearoyl-[acp] + CO2 + ACP  (cytosol)
   Genes: cdf:CD630_11840

12. Acyl-Coenzyme A Ligase (rxn37337_c), EC 6.2.1.3
   Palmitate + ATP + CoA -> Palmitoyl-CoA + PPi + AMP + H+  (cytosol)
   Genes: bgm:CAL15_20670 or csr:Cspa_c50310 or cdy:F3K33_18190 or ipo:Ilyop_2170

13. Fatty-Acid Synthase (rxn31323_c), EC 2.3.1.85, 2.3.1.86, 4.2.1.58
   (R)-3-Hydroxyoctanoyl-[acyl-carrier protein] <-> (2E)-Octenoyl-[acp] + H2O  (cytosol)
   Genes: cdf:CD630_01280

14. Trans Oct-2-Enoyl-[Acp] Reductase (rxn25746_c), EC 1.3.1.9, 2.3.1.86
   NAD + Octanoyl-ACP <-> NADH + H+ + (2E)-Octenoyl-[acp]  (cytosol)
   Genes: cdf:CD630_11800

15. Fatty-Acid Synthase (rxn31322_c), EC 2.3.1.85, 2.3.1.86, 4.2.1.58
   D-3-Hydroxyhexanoyl-[acp] <-> (2E)-Hexenoyl-[acp] + H2O  (cytosol)
   Genes: cdf:CD630_01280

16. Trans Hex-2-Enoyl-[Acp]-Reductase (rxn25745_c), EC 1.3.1.9, 2.3.1.86
   NAD + Hexanoyl-ACP <-> NADH + H+ + (2E)-Hexenoyl-[acp]  (cytosol)
   Genes: cdf:CD630_11800

17. Fatty-Acid Synthase (rxn31324_c), EC 2.3.1.85, 2.3.1.86, 4.2.1.58
   (R)-3-Hydroxydecanoyl-[acyl-carrier protein] <-> (2E)-Decenoyl-[acp] + H2O + H+  (cytosol)
   Genes: cdf:CD630_01280

18. Crotonoyl-[Acyl-Carrier-Protein] Hydratase (rxn31321_c), EC 4.2.1.58
   (R)-3-Hydroxybutanoyl-[acyl-carrier protein] <-> But-2-enoyl-[acyl-carrier protein] + H2O  (cytosol)
   Genes: cdf:CD630_01280

19. Fatty-Acid Synthase (rxn31325_c), EC 2.3.1.85, 2.3.1.86, 4.2.1.58
   D-3-Hydroxydodecanoyl-[acp] <-> (2E)-Dodecenoyl-[acp] + H2O  (cytosol)
   Genes: cdf:CD630_01280

20. Trans Dodec-2-Enoyl-[Acp] Reductase (rxn25749_c), EC 1.3.1.9, 2.3.1.86
   NAD + Dodecanoyl-ACP <-> NADH + 2 H+ + (2E)-Dodecenoyl-[acp]  (cytosol)
   Genes: cdf:CD630_11800

21. Fatty-Acid Synthase (rxn31326_c), EC 2.3.1.85, 2.3.1.86, 4.2.1.59
   HMA <-> (2E)-Tetradecenoyl-[acp] + H2O  (cytosol)
   Genes: cdf:CD630_01280

22. Fatty-Acid Synthase (rxn31327_c), EC 2.3.1.85, 2.3.1.86, 4.2.1.61
   R-3-hydroxypalmitoyl-acyl-carrierprotein- + 2 H+ <-> (2E)-Hexadecenoyl-[acp] + H2O  (cytosol)
   Genes: cdf:CD630_01280

Genes: cdf:CD630_19380, cdf:CD630_19360, cdf:CD630_19390, cdf:CD630_19370, bhy:BHWA1_00910, dwd:DSCW_59070, cdf:CD630_11820, cdf:CD630_25770, dwd:DSCW_59060, bgm:CAL15_20670, csr:Cspa_c50310, cdy:F3K33_18190, ipo:Ilyop_2170, cdf:CD630_11840, cdf:CD630_01280, cdf:CD630_11800